Fatty acid elongation in Streptococcus pyogenes MGAS10394
Subsystem of 286636.3 (emmamglass/PATHGENN), a genome-scale metabolic model of Streptococcus pyogenes MGAS10394. It holds 9 reactions and 5 genes.
The model file names no subsystems; reactions are grouped by the subsystem or pathway that their identifiers have in BiGG, VMH, KEGG or MetaCyc, so a group may be only a fragment of its pathway.
Identifiers like cyb:CYB_0112 are KEGG genes, often of other species, which seem to stand in for this genome's matching genes.

1. Palmitoyl-Coa Deacylase, EC 3.1.2.2, 3.1.2.22
   Palmitoyl-CoA + H2O => Palmitate + CoA + H+  (cytosol)
   Genes: cyb:CYB_0112

2. Acetyl-Coa C-Acyltransferase, Putative / 3-Ketoacyl-Coa Thiolase, Putative, EC 2.3.1.16, 2.3.1.9
   Acetyl-CoA + Butyryl-CoA <=> 3-Oxohexanoyl-CoA + CoA  (cytosol)
   Genes: spa:M6_Spy1390 or spf:SpyM51432 or spm:spyM18_0136

3. Enoyl-Coa Hydratase (C8:0), EC 4.2.1.17, 4.2.1.74
   (S)-Hydroxyoctanoyl-CoA <=> (2E)-Octenoyl-CoA + H2O  (cytosol)
   Genes: dex:HWD60_13890

4. Enoyl-Coa Hydratase (C6:0), EC 4.2.1.-, 4.2.1.17, 4.2.1.74
   (S)-Hydroxyhexanoyl-CoA <=> (2E)-Hexenoyl-CoA + H2O  (cytosol)
   Genes: dex:HWD60_13890

5. Enoyl-Coa Hydratase (C14:0), EC 4.2.1.17, 4.2.1.74
   (S)-3-Hydroxytetradecanoyl-CoA <=> (2E)-Tetradecenoyl-CoA + H2O  (cytosol)
   Genes: dex:HWD60_13890

6. Enoyl-Coa Hydratase (C12:0), EC 4.2.1.17, 4.2.1.74
   (S)-3-Hydroxydodecanoyl-CoA <=> (2E)-Dodecenoyl-CoA + H2O  (cytosol)
   Genes: dex:HWD60_13890

7. Enoyl-Coa Hydratase (C10:0), EC 4.2.1.17, 4.2.1.74
   (S)-Hydroxydecanoyl-CoA <=> (2E)-Decenoyl-CoA + H2O  (cytosol)
   Genes: dex:HWD60_13890

8. (3S)-3-Hydroxyacyl-CoA hydro-lyase, EC 4.2.1.-, 4.2.1.134, 4.2.1.17
   (S)-3-Hydroxyacyl-CoA <=> trans-2-Enoyl-CoA + H2O  (cytosol)
   Genes: dex:HWD60_13890

9. Enoyl-Coa Hydratase (C16:0), EC 4.2.1.17, 4.2.1.74
   (S)-3-Hydroxyhexadecanoyl-CoA <=> (2E)-Hexadecenoyl-CoA + H2O  (cytosol)
   Genes: dex:HWD60_13890